SRR9274808.asm1 (Gibbons-Lab/2021_microbiome_course_data): Lysine metabolism
Organism: an organism or community that the file does not name
5 reactions and 3 genes.
The model file names no subsystems; reactions are grouped by the subsystem or pathway that their identifiers have in BiGG, VMH, KEGG or MetaCyc, so a group may be only a fragment of its pathway.

reaction | equation | compartment | EC | gene rule | PMID
L-aminoadipate-semialdehyde dehydrogenase (NADH) | L 2 Aminoadipate 6 semialdehyde + H2O + Nicotinamide adenine dinucleotide => L 2 Aminoadipate + 2 H+ + Nicotinamide adenine dinucleotide - reduced | cytosol | 1.2.1.31 | - | -
2 aminoadipate transaminase | 2 Oxoadipate + L-Glutamate <=> L 2 Aminoadipate + 2-Oxoglutarate | cytosol | 2.6.1.39 | k141_2_42 or k141_43_24 | -
Glutaryl-CoA synthetase | ATP + Coenzyme A + Glutarate => ADP + Glutaryl-CoA mitochondria + Phosphate | cytosol | 6.2.1.6 | k141_26_165 | -
Glutaryl CoAdihydrolipoamide S succinyltransferase | S-Glutaryldihydrolipoamide + Coenzyme A <=> Dihydrolipoamide + Glutaryl-CoA mitochondria | cytosol | 2.3.1.61 | - | -
2 Oxoadipatelipoamde 2 oxidoreductase decarboxylating and acceptor succinylating | 2 Oxoadipate + H+ + Lipoamide => S-Glutaryldihydrolipoamide + CO2 | cytosol | 1.2.4.2 | - | -